One subsystem of blankName (bioengtaltech/eciYali5-GEM), a genome-scale metabolic model of Yarrowia lipolytica CLIB122: 87 reactions and 11 genes.

reaction | equation | compartment | EC | gene rule | PMID
IPS phospholipase C | H2O + mannosylinositol phosphorylceramide A (C24) => ceramide-1-(C24) + mannose-1D-myo-inositol 1-phosphate | endoplasmic reticulum | - | YALI0D18458g | -
ceramide-1 hydroxylase (24C) | H+_p+1 + NADPH + ceramide-1-(C24) + oxygen => NADP(+) + ceramide-2-(C24) + H2O | endoplasmic reticulum | - | YALI0E17347g | -
ceramide-3 synthase (24C) | H+_p+1 + NADPH + oxygen + ceramide-2-(C24) => NADP(+) + H2O + ceramide-3-(C24) | endoplasmic reticulum | - | YALI0F12749g | -
ceramide-4 synthase (24C) | H+_p+1 + NADPH + oxygen + ceramide-3-(C24) => NADP(+) + H2O + ceramide-4-(C24) | endoplasmic reticulum | - | YALI0F12749g | -
dihydroceramidase | ceramide-2-(C24) => phytosphingosine + lignoceric acid | endoplasmic reticulum | - | YALI0D20262g | -
sphingolipid long chain base kinase (phytosphingosine) | phytosphingosine + ATP => H+_p+1 + phytosphingosine 1-phosphate + ADP | endoplasmic reticulum | - | YALI0B11154g | -
ceramide-1 hydroxylase (24C) | H+_p+1 + NADPH + ceramide-1-(C24) + oxygen => NADP(+) + H2O + ceramide-2'-(C24) | endoplasmic reticulum | - | YALI0F12749g | -
ceramide-1 hydroxylase (26C) | H+_p+1 + NADPH + oxygen + ceramide-1-(C26) => NADP(+) + H2O + ceramide-2-(C26) | endoplasmic reticulum | - | YALI0E17347g | -
ceramide-3 synthase (26C) | H+_p+1 + NADPH + oxygen + ceramide-2-(C26) => NADP(+) + H2O + ceramide-3-(C26) | endoplasmic reticulum | - | YALI0F12749g | -
ceramide-4 synthase (26C) | H+_p+1 + NADPH + oxygen + ceramide-3-(C26) => NADP(+) + H2O + ceramide-4-(C26) | endoplasmic reticulum | - | YALI0F12749g | -
dihydroceramidase | ceramide-2-(C26) => phytosphingosine + cerotic acid | endoplasmic reticulum | - | YALI0D20262g | -
ceramide-2 synthase (24C) | tetracosanoyl-CoA + phytosphingosine => H+_p+1 + coenzyme A + ceramide-2-(C24) | endoplasmic reticulum | - | YALI0F06424g | -
ceramide-1 hydroxylase (26C) | H+_p+1 + NADPH + oxygen + ceramide-1-(C26) => NADP(+) + H2O + ceramide-2'-(C26) | endoplasmic reticulum | - | YALI0F12749g | -
3-dehydrosphinganine reductase | 3-ketosphinganine + 2 H+_p+1 + NADPH => NADP(+) + sphinganine | endoplasmic reticulum | - | YALI0B17688g | -
sphingolipid long chain base kinase (sphinganine) | sphinganine + ATP => H+_p+1 + sphinganine 1-phosphate + ADP | endoplasmic reticulum | - | YALI0B11154g | -
phytosphingosine synthesis | H+_p+1 + NADPH + sphinganine + oxygen => NADP(+) + H2O + phytosphingosine | endoplasmic reticulum | - | YALI0E17347g | -
ceramide-2 synthase (26C) | hexacosanoyl-CoA + phytosphingosine => H+_p+1 + coenzyme A + ceramide-2-(C26) | endoplasmic reticulum | - | YALI0F06424g | -
phytoceramidase | phytosphingosine + lignoceric acid => ceramide-2-(C24) | endoplasmic reticulum | - | YALI0D20262g | -
phytoceramidase | phytosphingosine + cerotic acid => ceramide-2-(C26) | endoplasmic reticulum | - | YALI0D20262g | -
sphinganine phosphate lyase | sphinganine 1-phosphate => O-phosphoethanolamine + hexadecanal | endoplasmic reticulum | - | YALI0E28237g | -
sphingoid base-phosphate phosphatase (sphinganine 1-phosphatase) | H2O + sphinganine 1-phosphate => sphinganine + phosphate | endoplasmic reticulum | - | YALI0E21197g | -
ceramide-1 synthase (24C) | sphinganine + tetracosanoyl-CoA => H+_p+1 + coenzyme A + ceramide-1-(C24) | endoplasmic reticulum | - | YALI0F06424g | -
dihydroceramidase | sphinganine + lignoceric acid <=> ceramide-1-(C24) | endoplasmic reticulum | - | YALI0D20262g | -
ceramide-1 synthase (26C) | sphinganine + hexacosanoyl-CoA => H+_p+1 + coenzyme A + ceramide-1-(C26) | endoplasmic reticulum | - | YALI0F06424g | -
dihydroceramidase | sphinganine + cerotic acid <=> ceramide-1-(C26) | endoplasmic reticulum | - | YALI0D20262g | -
sphingoid base-phosphate phosphatase (phytosphingosine 1-phosphate) | H2O + phytosphingosine 1-phosphate => phytosphingosine + phosphate | endoplasmic reticulum | - | YALI0E21197g | -
Phytosphingosine phosphate lyase | phytosphingosine 1-phosphate => 2-hydroxyhexadecanal + O-phosphoethanolamine | endoplasmic reticulum | - | YALI0E28237g | -
IPS phospholipase C | H2O + mannosylinositol phosphorylceramide A (C26) => ceramide-1-(C26) + mannose-1D-myo-inositol 1-phosphate | endoplasmic reticulum | - | YALI0D18458g | -
IPS phospholipase C | H2O + mannosylinositol phosphorylceramide B' (C24) => ceramide-2'-(C24) + mannose-1D-myo-inositol 1-phosphate | endoplasmic reticulum | - | YALI0D18458g | -
IPS phospholipase C | H2O + mannosylinositol phosphorylceramide B' (C26) => ceramide-2'-(C26) + mannose-1D-myo-inositol 1-phosphate | endoplasmic reticulum | - | YALI0D18458g | -
IPS phospholipase C | H2O + mannosylinositol phosphorylceramide B (C24) => ceramide-2-(C24) + mannose-1D-myo-inositol 1-phosphate | endoplasmic reticulum | - | YALI0D18458g | -
IPS phospholipase C | H2O + mannosylinositol phosphorylceramide B (C26) => ceramide-2-(C26) + mannose-1D-myo-inositol 1-phosphate | endoplasmic reticulum | - | YALI0D18458g | -
IPS phospholipase C | H2O + mannosylinositol phosphorylceramide C (C24) => ceramide-3-(C24) + mannose-1D-myo-inositol 1-phosphate | endoplasmic reticulum | - | YALI0D18458g | -
IPS phospholipase C | H2O + mannosylinositol phosphorylceramide C (C26) => ceramide-3-(C26) + mannose-1D-myo-inositol 1-phosphate | endoplasmic reticulum | - | YALI0D18458g | -
IPS phospholipase C | H2O + mannosylinositol phosphorylceramide D (C24) => ceramide-4-(C24) + mannose-1D-myo-inositol 1-phosphate | endoplasmic reticulum | - | YALI0D18458g | -
IPS phospholipase C | H2O + mannosylinositol phosphorylceramide D (C26) => ceramide-4-(C26) + mannose-1D-myo-inositol 1-phosphate | endoplasmic reticulum | - | YALI0D18458g | -
IPS phospholipase C | H2O + inositol phosphomannosylinositol phosphoceramide A (C24) => ceramide-1-(C24) + mannose-(1D-myo-inositol 1-phosphate)2 | endoplasmic reticulum | - | YALI0D18458g | -
IPS phospholipase C | H2O + inositol phosphomannosylinositol phosphoceramide A (C26) => ceramide-1-(C26) + mannose-(1D-myo-inositol 1-phosphate)2 | endoplasmic reticulum | - | YALI0D18458g | -
IPS phospholipase C | H2O + inositol phosphomannosylinositol phosphoceramide B' (C24) => ceramide-2'-(C24) + mannose-(1D-myo-inositol 1-phosphate)2 | endoplasmic reticulum | - | YALI0D18458g | -
IPS phospholipase C | H2O + inositol phosphomannosylinositol phosphoceramide B' (C26) => ceramide-2'-(C26) + mannose-(1D-myo-inositol 1-phosphate)2 | endoplasmic reticulum | - | YALI0D18458g | -
IPS phospholipase C | H2O + inositol phosphomannosylinositol phosphoceramide B (C24) => ceramide-2-(C24) + mannose-(1D-myo-inositol 1-phosphate)2 | endoplasmic reticulum | - | YALI0D18458g | -
IPS phospholipase C | H2O + inositol phosphomannosylinositol phosphoceramide B (C26) => ceramide-2-(C26) + mannose-(1D-myo-inositol 1-phosphate)2 | endoplasmic reticulum | - | YALI0D18458g | -
IPS phospholipase C | H2O + inositol phosphomannosylinositol phosphoceramide C (C24) => ceramide-3-(C24) + mannose-(1D-myo-inositol 1-phosphate)2 | endoplasmic reticulum | - | YALI0D18458g | -
IPS phospholipase C | H2O + inositol phosphomannosylinositol phosphoceramide C (C26) => ceramide-3-(C26) + mannose-(1D-myo-inositol 1-phosphate)2 | endoplasmic reticulum | - | YALI0D18458g | -
IPS phospholipase C | H2O + inositol phosphomannosylinositol phosphoceramide D (C24) => ceramide-4-(C24) + mannose-(1D-myo-inositol 1-phosphate)2 | endoplasmic reticulum | - | YALI0D18458g | -
IPS phospholipase C | H2O + inositol phosphomannosylinositol phosphoceramide D (C26) => ceramide-4-(C26) + mannose-(1D-myo-inositol 1-phosphate)2 | endoplasmic reticulum | - | YALI0D18458g | -
IPS phospholipase C | H2O + inositol-P-ceramide A (C24) => 1D-myo-inositol 3-phosphate + ceramide-1-(C24) | mitochondrion | - | YALI0D18458g | -
IPS phospholipase C | H2O + inositol-P-ceramide A (C26) => 1D-myo-inositol 3-phosphate + ceramide-1-(C26) | mitochondrion | - | YALI0D18458g | -
IPS phospholipase C | H2O + inositol-P-ceramide B' (C24) => 1D-myo-inositol 3-phosphate + ceramide-2'-(C24) | mitochondrion | - | YALI0D18458g | -
IPS phospholipase C | H2O + inositol-P-ceramide B' (C26) => 1D-myo-inositol 3-phosphate + ceramide-2'-(C26) | mitochondrion | - | YALI0D18458g | -
IPS phospholipase C | H2O + inositol-P-ceramide B (C24) => 1D-myo-inositol 3-phosphate + ceramide-2-(C24) | mitochondrion | - | YALI0D18458g | -
IPS phospholipase C | H2O + inositol-P-ceramide B (C26) => 1D-myo-inositol 3-phosphate + ceramide-2-(C26) | mitochondrion | - | YALI0D18458g | -
IPS phospholipase C | H2O + inositol-P-ceramide C (C24) => 1D-myo-inositol 3-phosphate + ceramide-3-(C24) | mitochondrion | - | YALI0D18458g | -
IPS phospholipase C | H2O + inositol-P-ceramide C (C26) => 1D-myo-inositol 3-phosphate + ceramide-3-(C26) | mitochondrion | - | YALI0D18458g | -
IPS phospholipase C | H2O + inositol-P-ceramide D (C24) => 1D-myo-inositol 3-phosphate + ceramide-4-(C24) | mitochondrion | - | YALI0D18458g | -
IPS phospholipase C | H2O + inositol-P-ceramide D (C26) => 1D-myo-inositol 3-phosphate + ceramide-4-(C26) | mitochondrion | - | YALI0D18458g | -
IPS phospholipase C | H2O + mannosylinositol phosphorylceramide A (C24) => ceramide-1-(C24) + mannose-1D-myo-inositol 1-phosphate | mitochondrion | - | YALI0D18458g | -
IPS phospholipase C | H2O + mannosylinositol phosphorylceramide A (C26) => ceramide-1-(C26) + mannose-1D-myo-inositol 1-phosphate | mitochondrion | - | YALI0D18458g | -
IPS phospholipase C | H2O + mannosylinositol phosphorylceramide B' (C24) => ceramide-2'-(C24) + mannose-1D-myo-inositol 1-phosphate | mitochondrion | - | YALI0D18458g | -
IPS phospholipase C | H2O + mannosylinositol phosphorylceramide B' (C26) => ceramide-2'-(C26) + mannose-1D-myo-inositol 1-phosphate | mitochondrion | - | YALI0D18458g | -
IPS phospholipase C | H2O + mannosylinositol phosphorylceramide B (C24) => ceramide-2-(C24) + mannose-1D-myo-inositol 1-phosphate | mitochondrion | - | YALI0D18458g | -
IPS phospholipase C | H2O + mannosylinositol phosphorylceramide B (C26) => ceramide-2-(C26) + mannose-1D-myo-inositol 1-phosphate | mitochondrion | - | YALI0D18458g | -
IPS phospholipase C | H2O + mannosylinositol phosphorylceramide C (C24) => ceramide-3-(C24) + mannose-1D-myo-inositol 1-phosphate | mitochondrion | - | YALI0D18458g | -
IPS phospholipase C | H2O + mannosylinositol phosphorylceramide C (C26) => ceramide-3-(C26) + mannose-1D-myo-inositol 1-phosphate | mitochondrion | - | YALI0D18458g | -
IPS phospholipase C | H2O + mannosylinositol phosphorylceramide D (C24) => ceramide-4-(C24) + mannose-1D-myo-inositol 1-phosphate | mitochondrion | - | YALI0D18458g | -
IPS phospholipase C | H2O + mannosylinositol phosphorylceramide D (C26) => ceramide-4-(C26) + mannose-1D-myo-inositol 1-phosphate | mitochondrion | - | YALI0D18458g | -
IPS phospholipase C | H2O + inositol phosphomannosylinositol phosphoceramide A (C24) => ceramide-1-(C24) + mannose-(1D-myo-inositol 1-phosphate)2 | mitochondrion | - | YALI0D18458g | -
IPS phospholipase C | H2O + inositol phosphomannosylinositol phosphoceramide A (C26) => ceramide-1-(C26) + mannose-(1D-myo-inositol 1-phosphate)2 | mitochondrion | - | YALI0D18458g | -
IPS phospholipase C | H2O + inositol phosphomannosylinositol phosphoceramide B' (C24) => ceramide-2'-(C24) + mannose-(1D-myo-inositol 1-phosphate)2 | mitochondrion | - | YALI0D18458g | -
IPS phospholipase C | H2O + inositol phosphomannosylinositol phosphoceramide B' (C26) => ceramide-2'-(C26) + mannose-(1D-myo-inositol 1-phosphate)2 | mitochondrion | - | YALI0D18458g | -
IPS phospholipase C | H2O + inositol phosphomannosylinositol phosphoceramide B (C24) => ceramide-2-(C24) + mannose-(1D-myo-inositol 1-phosphate)2 | mitochondrion | - | YALI0D18458g | -
IPS phospholipase C | H2O + inositol phosphomannosylinositol phosphoceramide B (C26) => ceramide-2-(C26) + mannose-(1D-myo-inositol 1-phosphate)2 | mitochondrion | - | YALI0D18458g | -
IPS phospholipase C | H2O + inositol phosphomannosylinositol phosphoceramide C (C24) => ceramide-3-(C24) + mannose-(1D-myo-inositol 1-phosphate)2 | mitochondrion | - | YALI0D18458g | -
IPS phospholipase C | H2O + inositol phosphomannosylinositol phosphoceramide C (C26) => ceramide-3-(C26) + mannose-(1D-myo-inositol 1-phosphate)2 | mitochondrion | - | YALI0D18458g | -
IPS phospholipase C | H2O + inositol phosphomannosylinositol phosphoceramide D (C24) => ceramide-4-(C24) + mannose-(1D-myo-inositol 1-phosphate)2 | mitochondrion | - | YALI0D18458g | -
IPS phospholipase C | H2O + inositol phosphomannosylinositol phosphoceramide D (C26) => ceramide-4-(C26) + mannose-(1D-myo-inositol 1-phosphate)2 | mitochondrion | - | YALI0D18458g | -
IPS phospholipase C | H2O + inositol-P-ceramide A (C24) => ceramide-1-(C24) + 1D-myo-inositol 1-phosphate | endoplasmic reticulum | - | YALI0D18458g | -
IPS phospholipase C | H2O + inositol-P-ceramide A (C26) => ceramide-1-(C26) + 1D-myo-inositol 1-phosphate | endoplasmic reticulum | - | YALI0D18458g | -
IPS phospholipase C | H2O + inositol-P-ceramide B' (C24) => ceramide-2'-(C24) + 1D-myo-inositol 1-phosphate | endoplasmic reticulum | - | YALI0D18458g | -
IPS phospholipase C | H2O + inositol-P-ceramide B' (C26) => ceramide-2'-(C26) + 1D-myo-inositol 1-phosphate | endoplasmic reticulum | - | YALI0D18458g | -
IPS phospholipase C | H2O + inositol-P-ceramide B (C24) => ceramide-2-(C24) + 1D-myo-inositol 1-phosphate | endoplasmic reticulum | - | YALI0D18458g | -
IPS phospholipase C | H2O + inositol-P-ceramide B (C26) => ceramide-2-(C26) + 1D-myo-inositol 1-phosphate | endoplasmic reticulum | - | YALI0D18458g | -
IPS phospholipase C | H2O + inositol-P-ceramide C (C24) => ceramide-3-(C24) + 1D-myo-inositol 1-phosphate | endoplasmic reticulum | - | YALI0D18458g | -
IPS phospholipase C | H2O + inositol-P-ceramide C (C26) => ceramide-3-(C26) + 1D-myo-inositol 1-phosphate | endoplasmic reticulum | - | YALI0D18458g | -
IPS phospholipase C | H2O + inositol-P-ceramide D (C24) => ceramide-4-(C24) + 1D-myo-inositol 1-phosphate | endoplasmic reticulum | - | YALI0D18458g | -
IPS phospholipase C | H2O + inositol-P-ceramide D (C26) => ceramide-4-(C26) + 1D-myo-inositol 1-phosphate | endoplasmic reticulum | - | YALI0D18458g | -
serine palmitotransferase | palmitoyl-CoA + L-serine => 3-ketosphinganine + coenzyme A + carbon dioxide | endoplasmic reticulum | - | YALI0C03179g and YALI0F15345g | -

Subsystem: Sphingolipid metabolism